D-Glutamine and D-glutamate metabolism in Listeria monocytogenes EGD-e
Subsystem of KBase model GCF_000196035.1, a genome-scale metabolic model of Listeria monocytogenes EGD-e. It holds 3 reactions and 3 genes.
The model file names no subsystems; reactions are grouped by the subsystem or pathway that their identifiers have in BiGG, VMH, KEGG or MetaCyc, so a group may be only a fragment of its pathway.

1. UDP-N-acetylmuramate:L-alanine ligase (ADP-forming), EC 6.3.2.8
   ATP + L-Alanine + UDP-MurNAc => ADP + Phosphate + H+ + UDP-N-acetylmuramoyl-L-alanine  (cytosol)
   Genes: murC
   KEGG R03193

2. UDP-N-acetylmuramoyl-L-alanine:D-glutamate ligase(ADP-forming), EC 6.3.2.9
   ATP + D-Glutamate + UDP-N-acetylmuramoyl-L-alanine => ADP + Phosphate + H+ + UDP-N-acetylmuramoyl-L-alanyl-D-glutamate  (cytosol)
   Genes: murD
   KEGG R02783

3. glutamate racemase, EC 5.1.1.3
   L-Glutamate <=> D-Glutamate  (cytosol)
   Genes: racE
   KEGG R00260

Genes: murC, murD, racE